Cardiolipin Biosynthesis CL(18:1(9Z)/22:5(4Z,7Z,10Z,13Z,16Z)/20:2(11Z,14Z)/18:1(9Z)) (SMP0216006, PW217699)

Organism: Homo sapiens
Category: Metabolite Pathway / Metabolic

Description
Cardiolipin (CL) is an important component of the inner mitochondrial membrane where it constitutes about 20% of the total lipid composition. It is essential for the optimal function of numerous enzymes that are involved in mitochondrial energy metabolism (Wikipedia). Cardiolipin biosynthesis occurs mainly in the mitochondria, but there also exists an alternative synthesis route for CDP-diacylglycerol that takes place in the endoplasmic reticulum. This second route may supplement this pathway. All membrane-localized enzymes are coloured dark green in the image. First, dihydroxyacetone phosphate (or glycerone phosphate) from glycolysis is used by the cytosolic enzyme glycerol-3-phosphate dehydrogenase [NAD(+)] to synthesize sn-glycerol 3-phosphate. Second, the mitochondrial outer membrane enzyme glycerol-3-phosphate acyltransferase esterifies an acyl-group to the sn-1 position of sn-glycerol 3-phosphate to form 1-acyl-sn-glycerol 3-phosphate (lysophosphatidic acid or LPA). Third, the enzyme 1-acyl-sn-glycerol-3-phosphate acyltransferase converts LPA into phosphatidic acid (PA or 1,2-diacyl-sn-glycerol 3-phosphate) by esterifying an acyl-group to the sn-2 position of the glycerol backbone. PA is then transferred to the inner mitochondrial membrane to continue cardiolipin synthesis. Fourth, magnesium-dependent phosphatidate cytidylyltransferase catalyzes the conversion of PA into CDP-diacylglycerol. Fifth, CDP-diacylglycerol--glycerol-3-phosphate 3-phosphatidyltransferase synthesizes phosphatidylglycerophosphate (PGP). Sixth, phosphatidylglycerophosphatase and protein-tyrosine phosphatase dephosphorylates PGP to form phosphatidylglycerol (PG). Last, cardiolipin synthase catalyzes the synthesis of cardiolipin by transferring a phosphatidyl group from a second CDP-diacylglycerol to PG. It requires a divalent metal cation cofactor.

Reactions among these elements
1. Dihydroxyacetone phosphate + NADH => Glycerol 3-phosphate + NAD; catalysed by Glycerol-3-phosphate dehydrogenase [NAD(+)], cytoplasmic (GPD1)
2. Oleoyl-CoA + Glycerol 3-phosphate => Coenzyme A + LysoPA(18:1(9Z)/0:0); catalysed by Glycerol-3-phosphate acyltransferase (GPAM), glycerol-3-phosphate acyltransferase
3. LysoPA(18:1(9Z)/0:0) + Osbondoyl-CoA => PA(18:1(9Z)/22:5(4Z,7Z,10Z,13Z,16Z)) + Coenzyme A; catalysed by 1-Acyl-sn-glycerol-3-phosphate acyltransferase epsilon (AGPAT5)
4. Cytidine triphosphate + PA(18:1(9Z)/22:5(4Z,7Z,10Z,13Z,16Z)) => Pyrophosphate + CDP-DG(18:1(9Z)/22:5(4Z,7Z,10Z,13Z,16Z)); catalysed by Phosphatidate cytidylyltransferase 2 (CDS2)
5. CDP-DG(18:1(9Z)/22:5(4Z,7Z,10Z,13Z,16Z)) + Glycerol 3-phosphate => PGP(18:1(9Z)/22:5(4Z,7Z,10Z,13Z,16Z)) + Cytidine monophosphate; catalysed by CDP-diacylglycerol--glycerol-3-phosphate 3-phosphatidyltransferase, mitochondrial (PGS1)

Proteins
Glycerol-3-phosphate dehydrogenase [NAD(+)], cytoplasmic (GPD1, P21695); 1-Acyl-sn-glycerol-3-phosphate acyltransferase epsilon (AGPAT5, Q9NUQ2); Phosphatidate cytidylyltransferase 2 (CDS2, O95674); CDP-diacylglycerol--glycerol-3-phosphate 3-phosphatidyltransferase, mitochondrial (PGS1, Q32NB8); Phosphatidylglycerophosphatase and protein-tyrosine phosphatase 1 (PTPMT1, Q8WUK0); Cardiolipin synthase (CRLS1, Q9UJA2); Glycerol-3-phosphate acyltransferase

Genes in the diagram
GPAM

Metabolites
CDP-DG(18:1(9Z)/22:5(4Z,7Z,10Z,13Z,16Z)); Coenzyme A; Cytidine monophosphate; Cytidine triphosphate; Dihydroxyacetone phosphate; Glycerol 3-phosphate; Hydrogen Ion; LysoPA(18:1(9Z)/0:0); NAD; NADH; Oleoyl-CoA; Osbondoyl-CoA; PA(18:1(9Z)/22:5(4Z,7Z,10Z,13Z,16Z)); PG(16:0/16:0); PGP(18:1(9Z)/22:5(4Z,7Z,10Z,13Z,16Z)); Phosphate; Pyrophosphate; Water

References
PMID 16678169, PMID 21173190, PMID 22409430, PMID 16460752, PMID 24549054, PMID 7772607, PMID 14702039, PMID 17974005